One subsystem of EMBL GEMs Serratia fonticola DSM 4576, a genome-scale metabolic model of Serratia fonticola DSM 4576: 4 reactions and 4 genes.
The model file names no subsystems; reactions are grouped by the subsystem or pathway that their identifiers have in BiGG, VMH, KEGG or MetaCyc, so a group may be only a fragment of its pathway.

- ATP + 7 CoA + 6 FAD + 6 H2O + 6 NAD+ + Tetradecanoate (n-C14:0) => 7 Acetyl-CoA + AMP + 6 FADH2 + 6 H+ + 6 NADH + Diphosphate in the cytosol. Fatty acid oxidation (tetradecanoate), encoded by fadA [WP_021181458_1] and fadE [WP_024483640_1] and fadB [WP_024486657_1] and fadD [WP_046808303_1].
- ATP + 8 CoA + 7 FAD + 7 H2O + Hexadecanoate (n-C16:0) + 7 NAD+ => 8 Acetyl-CoA + AMP + 7 FADH2 + 7 H+ + 7 NADH + Diphosphate in the cytosol. Fatty acid oxidation (n-C16:0), encoded by fadA [WP_021181458_1] and fadE [WP_024483640_1] and fadB [WP_024486657_1] and fadD [WP_046808303_1].
- ATP + 9 CoA + 8 FAD + 8 H2O + 8 NAD+ + Octadecanoate (n-C18:0) => 9 Acetyl-CoA + AMP + 8 FADH2 + 8 H+ + 8 NADH + Diphosphate in the cytosol. Fatty acid oxidation (octadecanoate), encoded by fadA [WP_021181458_1] and fadE [WP_024483640_1] and fadB [WP_024486657_1] and fadD [WP_046808303_1].
- H2O + Phosphatidyl 1D myo inositol => 1,2-Diacyl-sn-glycerol (dihexadecanoyl, n-C16:0) + H+ + 1D-myo-Inositol 1-phosphate in the cytosol. PLCD, no gene assigned.

Genes: fadA, fadE, fadB, fadD

Subsystem: Fatty Acid Metabolism